One subsystem of Generated from BioCyc Pathway/Genome Database (djinnome/ecol316435-wgscyc), a genome-scale metabolic model of an organism or community that the file does not name: 4 reactions.
The model file names no subsystems; reactions are grouped by the subsystem or pathway that their identifiers have in BiGG, VMH, KEGG or MetaCyc, so a group may be only a fragment of its pathway.

reaction | equation | compartment | EC | gene rule | PMID
RXN-9558 | a cis-vaccen-2-enoyl-[acp]: + NADPH: C21H26N7O17P3 + H+: H -> a cis-vaccenoyl-[acp]: + NADP+: C21H25N7O17P3 | CCO-CYTOSOL | - | - | -
RXN-9555 | a cis-vaccenoyl-[acp]: + H2O: H2O -> cis-vaccenate: C18H33O2 + a holo-[acyl-carrier protein]: + H+: H | CCO-CYTOSOL | - | - | -
3-oxo-cis-vaccenoyl-[acyl-carrier protein] reductase | a 3-oxo-cis-vaccenoyl-[acp]: + NADPH: C21H26N7O17P3 + H+: H -> a (R)-3-hydroxy-cis-vaccenoyl-[acp]: + NADP+: C21H25N7O17P3 | CCO-CYTOSOL | - | - | -
3-hydroxy-cis-vaccenoyl-[acyl-carrier protein] dehydratase | a (R)-3-hydroxy-cis-vaccenoyl-[acp]: -> a cis-vaccen-2-enoyl-[acp]: + H2O: H2O | CCO-CYTOSOL | - | - | -

Subsystem: cis-vaccenate biosynthesis